# Nucleotide metabolism - Sphingomonas suaedae
KEGG pathway ssua01232
Organism: Sphingomonas suaedae (Prokaryotes > Bacteria > Alphaproteobacteria > Sphingomonas)
Derived from the reference map by orthology, which does not show that the pathway is active here.
Class: Pathway map

[Deoxyribonucleotide biosynthesis, ADP/GDP/CDP/UDP => dATP/dGTP/dCTP/dUTP (module M00053, complete in this genome)]
1. ADP => dADP. dADP + Thioredoxin disulfide + H2O <=> Thioredoxin + ADP (R02017, EC 1.17.4.1). Catalysed by ribonucleoside-diphosphate reductase alpha chain: FPZ54_12285; ribonucleoside-diphosphate reductase beta chain: FPZ54_12255.
2. dADP <=> dATP. ATP + dADP <=> ADP + dATP (R01137, EC 2.7.4.6). Catalysed by nucleoside-diphosphate kinase: FPZ54_18955.
3. New starting compound: GDP => dGDP. dGDP + Thioredoxin disulfide + H2O <=> GDP + Thioredoxin (R02019, EC 1.17.4.1). Catalysed by ribonucleoside-diphosphate reductase alpha chain: FPZ54_12285; ribonucleoside-diphosphate reductase beta chain: FPZ54_12255.
4. dGDP <=> dGTP. ATP + dGDP <=> ADP + dGTP (R01857, EC 2.7.4.6). Catalysed by nucleoside-diphosphate kinase: FPZ54_18955.
5. New starting compound: CDP => dCDP. dCDP + Thioredoxin disulfide + H2O <=> Thioredoxin + CDP (R02024, EC 1.17.4.1). Catalysed by ribonucleoside-diphosphate reductase alpha chain: FPZ54_12285; ribonucleoside-diphosphate reductase beta chain: FPZ54_12255.
6. dCDP <=> dCTP. ATP + dCDP <=> ADP + dCTP (R02326, EC 2.7.4.6). Catalysed by nucleoside-diphosphate kinase: FPZ54_18955.
7. New starting compound: UDP <=> dUDP. dUDP + Thioredoxin disulfide + H2O <=> Thioredoxin + UDP (R02018, EC 1.17.4.1). Catalysed by ribonucleoside-diphosphate reductase alpha chain: FPZ54_12285; ribonucleoside-diphosphate reductase beta chain: FPZ54_12255.
8. dUDP <=> dUTP. ATP + dUDP <=> ADP + dUTP (R02331, EC 2.7.4.6). Catalysed by nucleoside-diphosphate kinase: FPZ54_18955.

[Pyrimidine deoxyribonucleotide biosynthesis, UDP => dTTP (module M00938, complete in this genome)]
1. UDP <=> dUDP. Reaction R02018 (FPZ54_12285, FPZ54_12255), as in step 7 of module M00053.
2. dUDP <=> dUTP. Reaction R02331 (FPZ54_18955), as in step 8 of module M00053.
3. dUTP => dUMP. dUTP + H2O <=> dUMP + Diphosphate (R02100, EC 3.6.1.23). Catalysed by dUTP diphosphatase: FPZ54_19650.
4. dUMP => dTMP. dUMP + 5,10-Methylenetetrahydrofolate <=> Dihydrofolate + dTMP (R02101, EC 2.1.1.45). Catalysed by thymidylate synthase: FPZ54_18135.
5. dTMP => dTDP. ATP + dTMP <=> ADP + dTDP (R02094, EC 2.7.4.9). Catalysed by dTMP kinase: tmk (FPZ54_04590).
6. dTDP <=> dTTP. ATP + dTDP <=> ADP + dTTP (R02093, EC 2.7.4.6). Catalysed by nucleoside-diphosphate kinase: FPZ54_18955.

[Guanine ribonucleotide biosynthesis, IMP => GDP,GTP (module M00050, complete in this genome)]
1. IMP => Xanthosine 5'-phosphate. IMP + NAD+ + H2O <=> Xanthosine 5'-phosphate + NADH + H+ (R01130, EC 1.1.1.205). Catalysed by IMP dehydrogenase: guaB (FPZ54_04680).
2. Xanthosine 5'-phosphate => GMP. ATP + Xanthosine 5'-phosphate + Ammonia <=> AMP + Diphosphate + GMP (R01230, EC 6.3.5.2). Catalysed by GMP synthase (glutamine-hydrolysing): guaA (FPZ54_04195), FPZ54_11485. Alternatively: ATP + Xanthosine 5'-phosphate + L-Glutamine + H2O <=> AMP + Diphosphate + GMP + L-Glutamate (R01231, EC 6.3.5.2). Catalysed by GMP synthase (glutamine-hydrolysing): guaA, FPZ54_11485.
3. GMP <=> GDP. ATP + GMP <=> ADP + GDP (R00332, EC 2.7.4.8). Catalysed by guanylate kinase: FPZ54_08615.
4. GDP <=> GTP. ATP + GDP <=> ADP + GTP (R00330, EC 2.7.4.6). Catalysed by nucleoside-diphosphate kinase: FPZ54_18955.

[Pyrimidine ribonucleotide biosynthesis, UMP => UDP/UTP,CDP/CTP (module M00052, complete in this genome)]
1. UMP <=> UDP. ATP + UMP <=> ADP + UDP (R00158, EC 2.7.4.22). Catalysed by uridylate kinase: FPZ54_04950.
2. UDP <=> UTP. ATP + UDP <=> ADP + UTP (R00156, EC 2.7.4.6). Catalysed by nucleoside-diphosphate kinase: FPZ54_18955.
3. UTP => CTP. ATP + UTP + Ammonia <=> ADP + Orthophosphate + CTP (R00571, EC 6.3.4.2). Catalysed by CTP synthase: FPZ54_04095. Alternatively: ATP + UTP + L-Glutamine + H2O <=> ADP + Orthophosphate + CTP + L-Glutamate (R00573, EC 6.3.4.2). Catalysed by CTP synthase: FPZ54_04095.
4. CTP <=> CDP. ATP + CDP <=> ADP + CTP (R00570, EC 2.7.4.6). Catalysed by nucleoside-diphosphate kinase: FPZ54_18955.

[Adenine ribonucleotide biosynthesis, IMP => ADP,ATP (module M00049, complete in this genome)]
1. IMP => N6-(1,2-Dicarboxyethyl)-AMP. GTP + IMP + L-Aspartate <=> GDP + Orthophosphate + N6-(1,2-Dicarboxyethyl)-AMP (R01135, EC 6.3.4.4). Catalysed by adenylosuccinate synthase: FPZ54_17300.
2. N6-(1,2-Dicarboxyethyl)-AMP => AMP. N6-(1,2-Dicarboxyethyl)-AMP <=> Fumarate + AMP (R01083, EC 4.3.2.2). Catalysed by adenylosuccinate lyase: FPZ54_10295.
3. AMP <=> ADP. ATP + AMP <=> 2 ADP (R00127, EC 2.7.4.3). Catalysed by adenylate kinase: FPZ54_01240.
4. ADP <=> ATP. ATP + NDP <=> ADP + Nucleoside triphosphate (R00331, EC 2.7.4.6). Catalysed by nucleoside-diphosphate kinase: FPZ54_18955.

[Further reactions]
* IMP => Inosine. IMP + H2O <=> Inosine + Orthophosphate (R01126, EC 3.1.3.5). Catalysed by 5'-nucleotidase: FPZ54_10515; 5'/3'-nucleotidase: surE (FPZ54_04405).
* AMP => Adenosine. AMP + H2O <=> Adenosine + Orthophosphate (R00183, EC 3.1.3.5). Catalysed by 5'-nucleotidase: FPZ54_10515; 5'/3'-nucleotidase: surE.
* Hypoxanthine => Xanthine. Hypoxanthine + NAD+ + H2O <=> Xanthine + NADH + H+ (R01768, EC 1.17.1.4). Catalysed by xanthine dehydrogenase YagR molybdenum-binding subunit: FPZ54_15835; xanthine dehydrogenase YagS FAD-binding subunit: FPZ54_15840; xanthine dehydrogenase YagT iron-sulfur-binding subunit: paoA (FPZ54_15845).
* GMP => Guanosine. GMP + H2O <=> Guanosine + Orthophosphate (R01227, EC 3.1.3.5). Catalysed by 5'-nucleotidase: FPZ54_10515; 5'/3'-nucleotidase: surE.
* AMP => Adenine. AMP + H2O <=> Adenine + D-Ribose 5-phosphate (R00182, EC 3.2.2.4). Catalysed by AMP nucleosidase: FPZ54_01595.
* Adenine <=> AMP. AMP + Diphosphate <=> Adenine + 5-Phospho-alpha-D-ribose 1-diphosphate (R00190, EC 2.4.2.7). Catalysed by adenine phosphoribosyltransferase: FPZ54_10035.
* Adenine => Hypoxanthine. Adenine + H2O <=> Hypoxanthine + Ammonia (R01244, EC 3.5.4.2). Catalysed by adenine deaminase: FPZ54_05040.
* dGTP => Deoxyguanosine. dGTP + H2O <=> Deoxyguanosine + Triphosphate (R01856, EC 3.1.5.1). Catalysed by dGTPase: FPZ54_07505.
* dGMP => Deoxyguanosine. dGMP + H2O <=> Deoxyguanosine + Orthophosphate (R01968, EC 3.1.3.5). Catalysed by 5'-nucleotidase: FPZ54_10515; 5'/3'-nucleotidase: surE.
* dGMP <=> dGDP. ATP + dGMP <=> ADP + dGDP (R02090, EC 2.7.4.8). Catalysed by guanylate kinase: FPZ54_08615.
* UMP => Uridine. UMP + H2O <=> Uridine + Orthophosphate (R00963, EC 3.1.3.5). Catalysed by 5'-nucleotidase: FPZ54_10515; 5'/3'-nucleotidase: surE.
* CMP => Cytidine. CMP + H2O <=> Cytidine + Orthophosphate (R00511, EC 3.1.3.5). Catalysed by 5'-nucleotidase: FPZ54_10515; 5'/3'-nucleotidase: surE.
* CMP <=> CDP. ATP + CMP <=> ADP + CDP (R00512, EC 2.7.4.25). Catalysed by CMP/dCMP kinase: FPZ54_04860.
* Cytidine => Uridine. Cytidine + H2O <=> Uridine + Ammonia (R01878, EC 3.5.4.5). Catalysed by cytidine deaminase: FPZ54_11560.
* dUMP => dUDP. ATP + dUMP <=> ADP + dUDP (R02098, EC 2.7.4.9). Catalysed by dTMP kinase: tmk.
* dUMP => Deoxyuridine. dUMP + H2O <=> Deoxyuridine + Orthophosphate (R02102, EC 3.1.3.5). Catalysed by 5'-nucleotidase: FPZ54_10515; 5'/3'-nucleotidase: surE.
* Deoxyuridine => dUMP. ATP + Deoxyuridine <=> ADP + dUMP (R02099, EC 2.7.1.21). Catalysed by thymidine kinase: FPZ54_14835.
* dCMP => Deoxycytidine. dCMP + H2O <=> Deoxycytidine + Orthophosphate (R01664, EC 3.1.3.5). Catalysed by 5'-nucleotidase: FPZ54_10515; 5'/3'-nucleotidase: surE.
* dCMP <=> dCDP. ATP + dCMP <=> ADP + dCDP (R01665, EC 2.7.4.25). Catalysed by CMP/dCMP kinase: FPZ54_04860.
* Deoxycytidine => Deoxyuridine. Deoxycytidine + H2O <=> Deoxyuridine + Ammonia (R02485, EC 3.5.4.5). Catalysed by cytidine deaminase: FPZ54_11560.
* dCTP => dUTP. dCTP + H2O <=> dUTP + Ammonia (R02325, EC 3.5.4.13). Catalysed by dCTP deaminase: FPZ54_11565.
* dTMP => Thymidine. dTMP + H2O <=> Thymidine + Orthophosphate (R01569, EC 3.1.3.5). Catalysed by 5'-nucleotidase: FPZ54_10515; 5'/3'-nucleotidase: surE.
* Thymidine => dTMP. ATP + Thymidine <=> ADP + dTMP (R01567, EC 2.7.1.21). Catalysed by thymidine kinase: FPZ54_14835.
* dTTP => dTMP. dTTP + H2O <=> dTMP + Diphosphate (R11323, EC 3.6.1.9, 3.6.1.-). Catalysed by nucleoside triphosphate diphosphatase: mazG (FPZ54_04620); nucleoside triphosphate pyrophosphatase: FPZ54_14575, maf (FPZ54_16225).
* Xanthosine 5'-phosphate => Xanthosine. Xanthosine 5'-phosphate + H2O <=> Xanthosine + Orthophosphate (R02719, EC 3.1.3.5). Catalysed by 5'-nucleotidase: FPZ54_10515; 5'/3'-nucleotidase: surE.
* ATP => AMP. ATP + H2O <=> AMP + Diphosphate (R00087, EC 3.6.1.9). Catalysed by nucleoside triphosphate diphosphatase: mazG.
* GTP => GMP. GTP + H2O <=> GMP + Diphosphate (R00426, EC 3.6.1.9). Catalysed by nucleoside triphosphate diphosphatase: mazG.
* UTP => UMP. UTP + H2O <=> UMP + Diphosphate (R00662, EC 3.6.1.9, 3.6.1.-). Catalysed by nucleoside triphosphate diphosphatase: mazG; nucleoside triphosphate pyrophosphatase: FPZ54_14575, maf.
* CTP => CMP. CTP + H2O <=> CMP + Diphosphate (R00515, EC 3.6.1.9, 3.6.1.-). Catalysed by nucleoside triphosphate diphosphatase: mazG; nucleoside triphosphate pyrophosphatase: FPZ54_14575, maf.
* XTP => Xanthosine 5'-phosphate. XTP + H2O <=> Xanthosine 5'-phosphate + Diphosphate (R02720, EC 3.6.1.66). Catalysed by XTP/dITP diphosphohydrolase: rdgB (FPZ54_11020).
* dIDP <=> dITP. ATP + dIDP <=> ADP + dITP (R03530, EC 2.7.4.6). Catalysed by nucleoside-diphosphate kinase: FPZ54_18955.
* dITP => 2'-Deoxyinosine 5'-phosphate. dITP + H2O <=> 2'-Deoxyinosine 5'-phosphate + Diphosphate (R03531, EC 3.6.1.66). Catalysed by XTP/dITP diphosphohydrolase: rdgB.
* 2'-Deoxyinosine 5'-phosphate => Deoxyinosine. 2'-Deoxyinosine 5'-phosphate + H2O <=> Deoxyinosine + Orthophosphate (R12958, EC 3.1.3.5). Catalysed by 5'-nucleotidase: FPZ54_10515; 5'/3'-nucleotidase: surE.
* IDP <=> ITP. ATP + IDP <=> ADP + ITP (R00722, EC 2.7.4.6). Catalysed by nucleoside-diphosphate kinase: FPZ54_18955.
* dAMP <=> dADP. ATP + dAMP <=> ADP + dADP (R01547, EC 2.7.4.3). Catalysed by adenylate kinase: FPZ54_01240.
* dAMP => Deoxyadenosine. dAMP + H2O <=> Deoxyadenosine + Orthophosphate (R02088, EC 3.1.3.5). Catalysed by 5'-nucleotidase: FPZ54_10515; 5'/3'-nucleotidase: surE.

[Modules complete in this genome]
* Adenine ribonucleotide biosynthesis, IMP => ADP,ATP (M00049)
* Guanine ribonucleotide biosynthesis, IMP => GDP,GTP (M00050)
* Pyrimidine ribonucleotide biosynthesis, UMP => UDP/UTP,CDP/CTP (M00052)
* Deoxyribonucleotide biosynthesis, ADP/GDP/CDP/UDP => dATP/dGTP/dCTP/dUTP (M00053)
* Pyrimidine deoxyribonucleotide biosynthesis, UDP => dTTP (M00938)
